Cell wall biosynthesis in Escherichia coli EC1736
Subsystem of AGORA2 Escherichia coli EC1736, a genome-scale metabolic model of Escherichia coli EC1736, version 2.01. It holds 39 reactions and 36 genes.

reaction | equation | compartment | EC | gene rule | PMID
CDPEAS: R07384 | CMP + 2 proton + Plasmenylethanolamine <=> 1-Alkenyl-2-acylglycerol + CDP-ethanolamine(1-) | cytosol | - | ECEC1736_RS24480 or WP_000964134.1 | -
ETHAAL: Ethanolamine ammonia-lyase | Ethanolamine => Acetaldehyde + Ammonium | cytosol | 4.3.1.7 | ECEC1736_RS10155 or (ECEC1736_RS10160 or WP_000372370.1) or (ECEC1736_RS18000 or WP_000423729.1) | -
ETHAP: Ethanolamine phosphorylase | Ethanolamine + hydrogenphosphate => (2-Aminoethyl)phosphonate + Hydrogen peroxide | cytosol | 4.99.1.- | ECEC1736_RS05900 | -
G1PACT: glucosamine-1-phosphate N-acetyltransferase | Acetyl-CoA + D-Glucosamine 1-phosphate => N-Acetyl-D-glucosamine 1-phosphate + Coenzyme A + proton | cytosol | 2.3.1.157 | 1005538.3.4631_5_4.peg | -
GLNSP1: glutamine synthetase (uaaAgld) | ATP + Ammonium + Undecaprenyl-diphospho-N-acetylmuramoyl-(N-acetylglucosamine)-L-alanyl-D-glutamyl-L-lysyl-D-alanyl-D-alanine => ADP + proton + hydrogenphosphate + Undecaprenyl-diphospho-N-acetylmuramoyl-(N-acetylglucosamine)-L-alanyl-D-glutaminyl-L-lysyl-D-alanyl-D-alanine | cytosol | 6.3.1.2 | ECEC1736_RS03075 | -
HBCD: 3-hydroxybutyryl-CoA dehydrogenase | 3-hydroxyadipyl-CoA + Nicotinamide adenine dinucleotide => 2 proton + Nicotinamide adenine dinucleotide - reduced + 3-Oxoadipyl-CoA | cytosol | 1.1.1.157 | - | -
HDG3PACT: Hexadecanoyl(palmitoyl)-glycerol-3-phosphate O-acyltransferase | Glycerol 3-phosphate + fa6coa,Iso-C16:0 CoA Isohexadecanoyl-CoA <=> 1-hexadecanoyl-sn-glycerol 3-phosphate + Coenzyme A | cytosol | - | (WP_001272796.1 or ECEC1736_RS02185) or (ECEC1736_RS07265 and ECEC1736_RS18570) | -
PGAMT: phosphoglucosamine mutase | D-Glucosamine 1-phosphate <=> D-Glucosamine 6-phosphate | cytosol | 5.4.2.10 | 1005538.3.3966_3.peg | -
SGAT: Stearoyl-glycerol-3-phosphate O-acyltransferase | Glycerol 3-phosphate + Stearoyl-CoA (n-C18:0CoA) => 1-octadecanoyl-sn-glycerol 3-phosphate + Coenzyme A | cytosol | - | (WP_001272796.1 or ECEC1736_RS02185) or (ECEC1736_RS07265 and ECEC1736_RS18570) | -
TDG3PACT: Tetradecanoyl-CoA(myristoyl)-glycerol-3-phosphate O-acyltransferase | Glycerol 3-phosphate + Tetradecanoyl-CoA (n-C14:0CoA) <=> 1-tetradecanoyl-sn-glycerol 3-phosphate + Coenzyme A | cytosol | - | (WP_001272796.1 or ECEC1736_RS02185) or (ECEC1736_RS18570 and ECEC1736_RS07265) | -
TDPAGTA: dTDP-4-amino-4,6-dideoxy-D-glucose transaminase | dTDP-4-dehydro-6-deoxy-alpha-D-glucose(2-) + L-glutamate => 2-Oxoglutarate + dTDP-4-amino-4,6-dideoxy-D-galactose | cytosol | 2.6.1.59 | ECEC1736_RS03445 | -
TDPADGAT: dTDP-4-amino-4,6-dideoxy-D-glucose acetyltransferase | Acetyl-CoA + dTDP-4-amino-4,6-dideoxy-D-galactose => Coenzyme A + dTDP-4-acetamido-4,6-dideoxy-D-galactose + proton | cytosol | 2.3.1.210 | ECEC1736_RS03450 | -
TDPDRE: DTDP-4-Dehydrorhamnose 3, 5-Epimerase | dTDP-4-dehydro-6-deoxy-alpha-D-glucose(2-) => dTDP-4-dehydro-6-deoxy-L-mannose(2-) | cytosol | 5.1.3.13 | - | -
TECA5S140: myristoyl-lipoteichoic acid synthesis (n=24), linked, N-acetylglucosamine substituted | Myristoyllipoteichoic acid (n=24), linked, unsubstituted + 24 UDP-N-acetyl-alpha-D-glucosamine(2-) <=> 24 proton + Myristoyllipoteichoic acid (n=24), linked, N-acetyl-D-glucosamine + 24 UDP | cytosol | 2.7.8.- | ECEC1736_RS03480 | -
TECA5S160: palmitoyl-lipoteichoic acid synthesis (n=24), linked, N-acetylglucosamine substituted | Palmitoyllipoteichoic acid (n=24), linked, unsubstituted + 24 UDP-N-acetyl-alpha-D-glucosamine(2-) <=> 24 proton + Palmitoyllipoteichoic acid (n=24), linked, N-acetyl-D-glucosamine + 24 UDP | cytosol | 2.7.8.- | ECEC1736_RS03480 | -
TECA5S180: stearoyl-lipoteichoic acid synthesis (n=24), linked, N-acetylglucosamine substituted | Stearoyllipoteichoic acid (n=24), linked, unsubstituted + 24 UDP-N-acetyl-alpha-D-glucosamine(2-) <=> 24 proton + Stearoyllipoteichoic acid (n=24), linked, N-acetyl-D-glucosamine + 24 UDP | cytosol | 2.7.8.- | ECEC1736_RS03480 | -
TECA5SAI15: anteisopentadecanoyl-lipoteichoic acid synthesis (n=24), linked, N-acetylglucosamine substituted | Anteisopentadecanoyllipoteichoic acid (n=24), linked, unsubstituted + 24 UDP-N-acetyl-alpha-D-glucosamine(2-) <=> Anteisopentadecanoyllipoteichoic acid (n=24), linked, N-acetyl-D-glucosamine + 24 proton + 24 UDP | cytosol | 2.7.8.- | ECEC1736_RS03480 | -
TECA5SAI17: anteisoheptadecanoyl-lipoteichoic acid synthesis (n=24), linked, N-acetylglucosamine substituted | Anteisoheptadecanoyllipoteichoic acid (n=24), linked, unsubstituted + 24 UDP-N-acetyl-alpha-D-glucosamine(2-) <=> Anteisoheptadecanoyllipoteichoic acid (n=24), linked, N-acetyl-D-glucosamine + 24 proton + 24 UDP | cytosol | 2.7.8.- | ECEC1736_RS03480 | -
TECA5SI14: isotetradecanoyl-lipoteichoic acid synthesis (n=24), linked, N-acetylglucosamine substituted | Isotetradecanoyllipoteichoic acid (n=24), linked, unsubstituted + 24 UDP-N-acetyl-alpha-D-glucosamine(2-) <=> 24 proton + Isotetradecanoyllipoteichoic acid (n=24), linked, N-acetyl-D-glucosamine + 24 UDP | cytosol | 2.7.8.- | ECEC1736_RS03480 | -
TECA5SI15: isopentadecanoyl-lipoteichoic acid synthesis (n=24), linked, N-acetylglucosamine substituted | Isopentadecanoyllipoteichoic acid (n=24), linked, unsubstituted + 24 UDP-N-acetyl-alpha-D-glucosamine(2-) <=> 24 proton + Isopentadecanoyllipoteichoic acid (n=24), linked, N-acetyl-D-glucosamine + 24 UDP | cytosol | 2.7.8.- | ECEC1736_RS03480 | -
TECA5SI16: isohexadecanoyl-lipoteichoic acid synthesis (n=24), linked, N-acetylglucosamine substituted | Isohexadecanoyllipoteichoic acid (n=24), linked, unsubstituted + 24 UDP-N-acetyl-alpha-D-glucosamine(2-) <=> 24 proton + Isohexadecanoyllipoteichoic acid (n=24), linked, N-acetyl-D-glucosamine + 24 UDP | cytosol | 2.7.8.- | ECEC1736_RS03480 | -
TECA5SI17: isoheptadecanoyl-lipoteichoic acid synthesis (n=24), linked, N-acetylglucosamine substituted | Isoheptadecanoyllipoteichoic acid (n=24), linked, unsubstituted + 24 UDP-N-acetyl-alpha-D-glucosamine(2-) <=> 24 proton + Isoheptadecanoyllipoteichoic acid (n=24), linked, N-acetyl-D-glucosamine + 24 UDP | cytosol | 2.7.8.- | ECEC1736_RS03480 | -
UAPGR: UDP-N-acetylenolpyruvoylglucosamine reductase | proton + Nicotinamide adenine dinucleotide phosphate - reduced + UDP-N-acetyl-3-O-(1-carboxyvinyl)-D-glucosamine => Nicotinamide adenine dinucleotide phosphate + UDP-N-acetylmuramate | cytosol | 1.1.1.158 | ECEC1736_RS02540 or WP_001016661.1 | -
UAMAS: UDP-N-acetylmuramoyl-L-alanine synthetase | L-alanine + ATP + UDP-N-acetylmuramate => ADP + proton + hydrogenphosphate + UDP-N-acetylmuramoyl-L-alanine | cytosol | 6.3.2.8 | ECEC1736_RS24460 or (WP_000044848.1 or WP_000919231.1) | -
UAMAGS: UDP-N-acetylmuramoyl-L-alanyl-D-glutamate synthetase | ATP + D-Glutamate + UDP-N-acetylmuramoyl-L-alanine => ADP + proton + hydrogenphosphate + UDP-N-acetylmuramoyl-L-alanyl-D-glutamate | cytosol | 6.3.2.9 | ECEC1736_RS24475 | -
AMAGLL: UDP-N-acetylmuramoyl-L-alanyl-D-glutamate:L-lysine ligase | ATP + L-lysine + UDP-N-acetylmuramoyl-L-alanyl-D-glutamate <=> ADP + proton + hydrogenphosphate + UDP-N-acetylmuramoyl-L-alanyl-alpha-D-glutamyl-L-lysine | cytosol | - | ECEC1736_RS07985 or WP_000192748.1 | -
UAAGDS: UDP-N-acetylmuramoyl-L-alanyl-D-glutamyl-meso-2,6-diaminopimelate synthetase | meso-2,6-Diaminoheptanedioate + ATP + UDP-N-acetylmuramoyl-L-alanyl-D-glutamate => ADP + proton + hydrogenphosphate + UDP-N-acetylmuramoyl-L-alanyl-D-gamma-glutamyl-meso-2,6-diaminopimelate | cytosol | 6.3.2.13 | ECEC1736_RS24490 | -
UGMDDS: UDP-N-acetylmuramoyl-L-alanyl-D-glutamyl-meso-2,6-diaminopimeloyl-D-alanyl-D-alanine synthetase | D-Alanyl-D-alanine + ATP + UDP-N-acetylmuramoyl-L-alanyl-D-gamma-glutamyl-meso-2,6-diaminopimelate => ADP + proton + hydrogenphosphate + UDP-N-acetylmuramoyl-L-alanyl-D-glutamyl-meso-2,6-diaminopimeloyl-D-alanyl-D-alanine | cytosol | 6.3.2.15 | - | -
PAPPT3: phospho-N-acetylmuramoyl-pentapeptide-transferase (meso-2,6-diaminopimelate) | Undecaprenyl phosphate + UDP-N-acetylmuramoyl-L-alanyl-D-glutamyl-meso-2,6-diaminopimeloyl-D-alanyl-D-alanine => Undecaprenyl-diphospho-N-acetylmuramoyl-L-alanyl-D-glutamyl-meso-2,6-diaminopimeloyl-D-alanyl-D-alanine + UMP | cytosol | 2.7.8.13 | ECEC1736_RS24480 or WP_000964134.1 | -
UAGPT3: UDP-N-acetylglucosamine-N-acetylmuramyl-(pentapeptide)pyrophosphoryl-undecaprenol N-acetylglucosamine transferase | UDP-N-acetyl-alpha-D-glucosamine(2-) + Undecaprenyl-diphospho-N-acetylmuramoyl-L-alanyl-D-glutamyl-meso-2,6-diaminopimeloyl-D-alanyl-D-alanine => proton + Undecaprenyl-diphospho-N-acetylmuramoyl-(N-acetylglucosamine)-L-ala-D-glu-meso-2,6-diaminopimeloyl-D-ala-D-ala + UDP | cytosol | 2.4.1.227 | ECEC1736_RS24465 or WP_001275836.1 | -
GLNSP3: glutamine synthetase (uaagmda) | ATP + Ammonium + Undecaprenyl-diphospho-N-acetylmuramoyl-(N-acetylglucosamine)-L-ala-D-glu-meso-2,6-diaminopimeloyl-D-ala-D-ala => ADP + proton + hydrogenphosphate + Undecaprenyl-diphospho-N-acetylmuramoyl-(N-acetylglucosamine)-L-alanyl-D-glutaminyl-meso-2,6-diaminopimeloyl-D-alanyl-D-alanine | cytosol | 6.3.1.2 | ECEC1736_RS03075 | -
PEPGLY: Peptidoglycan subunit synthesis | Peptidoglycan polymer (n-1 subunits) + proton + Undecaprenyl-diphospho-N-acetylmuramoyl-(N-acetylglucosamine)-L-ala-D-glu-meso-2,6-diaminopimeloyl-D-ala-D-ala => Peptidoglycan polymer (n subunits) + Carbon dioxide + Undecaprenyl diphosphate | cytosol | - | ECEC1736_RS05800 or ECEC1736_RS24190 | -
UDCPDP: undecaprenyl-diphosphatase | Water + Undecaprenyl diphosphate => proton + hydrogenphosphate + Undecaprenyl phosphate | cytosol | 3.6.1.27 | WP_001301859.1 or ECEC1736_RS07275 or WP_001281927.1 | -
ACGAMT: UDP-N-acetylglucosamine:undecaprenylphosphate N-acetylglucosamine -1-phosphate transferase | UDP-N-acetyl-alpha-D-glucosamine(2-) + Undecaprenyl phosphate => UMP + Undecaprenyl diphospho N-acetyl-glucosamine | cytosol | 2.7.8.33 | ECEC1736_RS03480 | -
PAPPT2: phospho-N-acetylmuramoyl-pentapeptide-transferase (gamma-glutamate) | UDP-N-acetylmuramoyl-L-alanyl-gamma-D-glutamyl-L-lysyl-D-alanyl-D-alanine + Undecaprenyl phosphate => Undecaprenyl-diphospho-N-acetylmuramoyl-L-alanyl-gamma-D-glutamyl-L-lysyl-D-alanyl-D-alanine + UMP | cytosol | 2.7.8.13 | ECEC1736_RS24480 or WP_000964134.1 | -
UAGPT2: UDP-N-acetylglucosamine-N-acetylmuramyl-(pentapeptide)pyrophosphoryl-undecaprenol N-acetylglucosamine transferase | Undecaprenyl-diphospho-N-acetylmuramoyl-L-alanyl-gamma-D-glutamyl-L-lysyl-D-alanyl-D-alanine + UDP-N-acetyl-alpha-D-glucosamine(2-) => proton + Undecaprenyl-diphospho-N-acetylmuramoyl-(N-acetylglucosamine)-L-alanyl-gamma-D-glutamyl-L-lysyl-D-alanyl-D-alanine + UDP | cytosol | 2.4.1.227 | ECEC1736_RS24465 or WP_001275836.1 | -
GLNSP2: glutamine synthetase (uaaGgla) | ATP + Ammonium + Undecaprenyl-diphospho-N-acetylmuramoyl-(N-acetylglucosamine)-L-alanyl-gamma-D-glutamyl-L-lysyl-D-alanyl-D-alanine => ADP + proton + hydrogenphosphate + Undecaprenyl-diphospho-N-acetylmuramoyl-(N-acetylglucosamine)-L-alanyl-D-isoglutaminyl-L-lysyl-D-alanyl-D-alanine | cytosol | 6.3.1.2 | ECEC1736_RS03075 | -
UDCPDPS: Undecaprenyl diphosphate synthase | Farnesyl diphosphate + 8 Isopentenyl diphosphate => 8 Diphosphate + Undecaprenyl diphosphate | cytosol | 2.5.1.31 | ECEC1736_RS24075 | -
URFGTT | 2-Octaprenyl-6-methoxy-1,4-benzoquinone + S-Adenosyl-L-methionine => 2-Octaprenyl-3-methyl-6-methoxy-1,4-benzoquinone + S-Adenosyl-L-homocysteine + proton | cytosol | 2.1.1.- | 1005538.3.4728_13.peg | -